One subsystem of Path2Models BMID000000140934, a genome-scale metabolic model of Robiginitalea biformata (strain ATCC BAA-864 / HTCC2501 / KCTC 12146): 3 reactions and 6 genes.
The model assigns no subsystems; reactions are grouped by the KEGG pathway of their KEGG reaction, so a group may be only a fragment of its pathway. Arrows are two-way because the pipeline did not curate directions.

1. (S)-3-hydroxyacyl-CoA:NAD+ oxidoreductase, EC 1.1.1.157, 1.1.1.35
   H(+) + NADH(2-) + 3-oxoadipyl-CoA(5-) ⇌ 3-hydroxyadipyl-CoA + NAD(+)  (intracellular)
   Genes: RB2501_15944 or MetaCyc_GH7G_2540_MONOMER or MetaCyc_GH7G_2675_MONOMER

2. 6-oxohexanoate:NADP oxidoreductase, EC 1.2.1.4, 1.2.1.63
   H2O + NADP(+) + 6-oxohexanoate ⇌ 2 H(+) + adipate(2-) + NADPH  (intracellular)
   Genes: RB2501_00831

3. epsilon-Caprolactone lactonohydrolase, EC 3.1.1.-, 3.1.1.17
   H2O + hexano-6-lactone ⇌ H(+) + 6-hydroxyhexanoate  (intracellular)
   Genes: RB2501_11522 or RB2501_12567

Genes: RB2501_15944, MetaCyc_GH7G_2540_MONOMER, MetaCyc_GH7G_2675_MONOMER, RB2501_00831, RB2501_11522, RB2501_12567

Subsystem: Caprolactam degradation